# Biosynthesis of secondary metabolites - Bacillus thuringiensis serovar kurstaki HD-1 (part 1 of 3)
KEGG pathway bthi01110
Organism: Bacillus thuringiensis serovar kurstaki HD-1 (Prokaryotes > Bacteria > Bacilli > Bacillus)
Genes are placed on KEGG's reference pathway by orthology. The organism may not use every step.
Class: Pathway map

Valine/isoleucine biosynthesis, pyruvate => valine / 2-oxobutanoate => isoleucine (module M00019, complete in this genome):
1. Pyruvate <=> (S)-2-Acetolactate. (S)-2-Acetolactate + CO2 <=> 2 Pyruvate (R00226, EC 2.2.1.6). Catalysed by acetolactate synthase I/II/III large subunit: BTK_04965, BTK_08280, BTK_10250; acetolactate synthase I/III small subunit: ilvH (BTK_08285), BTK_10255.
2. (S)-2-Acetolactate <=> 3-Hydroxy-3-methyl-2-oxobutanoic acid (R05071, EC 1.1.1.86). Catalysed by ketol-acid reductoisomerase: BTK_08290, BTK_10260.
3. 3-Hydroxy-3-methyl-2-oxobutanoic acid <=> (R)-2,3-Dihydroxy-3-methylbutanoate. (R)-2,3-Dihydroxy-3-methylbutanoate + NADP+ <=> 3-Hydroxy-3-methyl-2-oxobutanoic acid + NADPH + H+ (R04440, EC 1.1.1.86). Catalysed by ketol-acid reductoisomerase: BTK_08290, BTK_10260.
Alternative to steps 2-3: (S)-2-Acetolactate => (R)-2,3-Dihydroxy-3-methylbutanoate. (R)-2,3-Dihydroxy-3-methylbutanoate + NADP+ <=> (S)-2-Acetolactate + NADPH + H+ (R04439, EC 1.1.1.86). Catalysed by ketol-acid reductoisomerase: BTK_08290, BTK_10260.
4. (R)-2,3-Dihydroxy-3-methylbutanoate <=> 3-Methyl-2-oxobutanoic acid. (R)-2,3-Dihydroxy-3-methylbutanoate <=> 3-Methyl-2-oxobutanoic acid + H2O (R04441, EC 4.2.1.9). Catalysed by dihydroxy-acid dehydratase: BTK_10265.
5. 3-Methyl-2-oxobutanoic acid <=> L-Valine. L-Valine + 2-Oxoglutarate <=> 3-Methyl-2-oxobutanoic acid + L-Glutamate (R01214, EC 2.6.1.42). Catalysed by branched-chain amino acid aminotransferase: BTK_08275, BTK_10245.
6. New starting compound: 2-Oxobutanoate <=> (S)-2-Aceto-2-hydroxybutanoate. Pyruvate + 2-Oxobutanoate <=> (S)-2-Aceto-2-hydroxybutanoate + CO2 (R08648, EC 2.2.1.6). Catalysed by acetolactate synthase I/II/III large subunit: BTK_04965, BTK_08280, BTK_10250; acetolactate synthase I/III small subunit: ilvH, BTK_10255.
7. (S)-2-Aceto-2-hydroxybutanoate <=> (R)-3-Hydroxy-3-methyl-2-oxopentanoate (R05069, EC 1.1.1.86). Catalysed by ketol-acid reductoisomerase: BTK_08290, BTK_10260.
8. (R)-3-Hydroxy-3-methyl-2-oxopentanoate <=> (R)-2,3-Dihydroxy-3-methylpentanoate. (R)-2,3-Dihydroxy-3-methylpentanoate + NADP+ <=> (R)-3-Hydroxy-3-methyl-2-oxopentanoate + NADPH + H+ (R05068, EC 1.1.1.86). Catalysed by ketol-acid reductoisomerase: BTK_08290, BTK_10260.
9. (R)-2,3-Dihydroxy-3-methylpentanoate <=> (S)-3-Methyl-2-oxopentanoic acid. (R)-2,3-Dihydroxy-3-methylpentanoate <=> (S)-3-Methyl-2-oxopentanoic acid + H2O (R05070, EC 4.2.1.9). Catalysed by dihydroxy-acid dehydratase: BTK_10265.
10. (S)-3-Methyl-2-oxopentanoic acid <=> L-Isoleucine. L-Isoleucine + 2-Oxoglutarate <=> (S)-3-Methyl-2-oxopentanoic acid + L-Glutamate (R02199, EC 2.6.1.42). Catalysed by branched-chain amino acid aminotransferase: BTK_08275, BTK_10245.

Histidine biosynthesis, PRPP => histidine (module M00026, complete in this genome):
1. 5-Phospho-alpha-D-ribose 1-diphosphate <=> 1-(5-Phospho-D-ribosyl)-ATP. 1-(5-Phospho-D-ribosyl)-ATP + Diphosphate <=> ATP + 5-Phospho-alpha-D-ribose 1-diphosphate (R01071, EC 2.4.2.17). Catalysed by ATP phosphoribosyltransferase: hisG (BTK_08320); ATP phosphoribosyltransferase regulatory subunit: hisZ (BTK_08315).
2. 1-(5-Phospho-D-ribosyl)-ATP <=> Phosphoribosyl-AMP. 1-(5-Phospho-D-ribosyl)-ATP + H2O <=> Phosphoribosyl-AMP + Diphosphate (R04035, EC 3.6.1.31). Catalysed by phosphoribosyl-ATP pyrophosphohydrolase: hisE (BTK_08355).
3. Phosphoribosyl-AMP <=> 5-(5-Phospho-D-ribosylaminoformimino)-1-(5-phosphoribosyl)-imidazole-4-carboxamide. Phosphoribosyl-AMP + H2O <=> 5-(5-Phospho-D-ribosylaminoformimino)-1-(5-phosphoribosyl)-imidazole-4-carboxamide (R04037, EC 3.5.4.19). Catalysed by phosphoribosyl-AMP cyclohydrolase: hisI (BTK_08350).
4. 5-(5-Phospho-D-ribosylaminoformimino)-1-(5-phosphoribosyl)-imidazole-4-carboxamide <=> N-(5'-Phospho-D-1'-ribulosylformimino)-5-amino-1-(5''-phospho-D-ribosyl)-4-imidazolecarboxamide (R04640, EC 5.3.1.16). Catalysed by phosphoribosylformimino-5-aminoimidazole carboxamide ribotide isomerase: BTK_08340.
5. N-(5'-Phospho-D-1'-ribulosylformimino)-5-amino-1-(5''-phospho-D-ribosyl)-4-imidazolecarboxamide <=> D-erythro-1-(Imidazol-4-yl)glycerol 3-phosphate. N-(5'-Phospho-D-1'-ribulosylformimino)-5-amino-1-(5''-phospho-D-ribosyl)-4-imidazolecarboxamide + L-Glutamine <=> D-erythro-1-(Imidazol-4-yl)glycerol 3-phosphate + 1-(5'-Phosphoribosyl)-5-amino-4-imidazolecarboxamide + L-Glutamate (R04558, EC 4.3.2.10). Catalysed by imidazole glycerol-phosphate synthase subunit HisF: BTK_08345; imidazole glycerol-phosphate synthase subunit HisH: hisH (BTK_08335).
6. D-erythro-1-(Imidazol-4-yl)glycerol 3-phosphate <=> 3-(Imidazol-4-yl)-2-oxopropyl phosphate. D-erythro-1-(Imidazol-4-yl)glycerol 3-phosphate <=> 3-(Imidazol-4-yl)-2-oxopropyl phosphate + H2O (R03457, EC 4.2.1.19). Catalysed by imidazoleglycerol-phosphate dehydratase: hisB (BTK_08330).
7. 3-(Imidazol-4-yl)-2-oxopropyl phosphate <=> L-Histidinol phosphate. L-Histidinol phosphate + 2-Oxoglutarate <=> 3-(Imidazol-4-yl)-2-oxopropyl phosphate + L-Glutamate (R03243, EC 2.6.1.9). Catalysed by histidinol-phosphate aminotransferase: BTK_08885, BTK_15005.
8. L-Histidinol phosphate <=> L-Histidinol. L-Histidinol phosphate + H2O <=> L-Histidinol + Orthophosphate (R03013, EC 3.1.3.15). Catalysed by histidinol-phosphatase (PHP family): BTK_08360.
9. L-Histidinol <=> L-Histidinal. L-Histidinol + NAD+ <=> L-Histidinal + NADH + H+ (R03012, EC 1.1.1.23). Catalysed by histidinol dehydrogenase: hisD (BTK_08325).
10. L-Histidinal <=> L-Histidine. L-Histidinal + H2O + NAD+ <=> L-Histidine + NADH + H+ (R01163, EC 1.1.1.23). Catalysed by histidinol dehydrogenase: hisD.

Riboflavin biosynthesis, plants and bacteria, GTP => riboflavin/FMN/FAD (module M00125, complete in this genome):
1. GTP <=> 2,5-Diamino-6-(5-phospho-D-ribosylamino)pyrimidin-4(3H)-one. GTP + 4 H2O <=> Formate + 2,5-Diamino-6-(5-phospho-D-ribosylamino)pyrimidin-4(3H)-one + 2 Orthophosphate (R00425, EC 3.5.4.25). Catalysed by GTP cyclohydrolase II: BTK_17945; 3,4-dihydroxy 2-butanone 4-phosphate synthase / GTP cyclohydrolase II: BTK_21720.
2. 2,5-Diamino-6-(5-phospho-D-ribosylamino)pyrimidin-4(3H)-one <=> 5-Amino-6-(5'-phosphoribosylamino)uracil. 2,5-Diamino-6-(5-phospho-D-ribosylamino)pyrimidin-4(3H)-one + H2O <=> 5-Amino-6-(5'-phosphoribosylamino)uracil + Ammonia (R03459, EC 3.5.4.26). Catalysed by diaminohydroxyphosphoribosylaminopyrimidine deaminase / 5-amino-6-(5-phosphoribosylamino)uracil reductase: BTK_17940, BTK_21710.
3. 5-Amino-6-(5'-phosphoribosylamino)uracil <=> 5-Amino-6-(5'-phospho-D-ribitylamino)uracil. 5-Amino-6-(5'-phospho-D-ribitylamino)uracil + NADP+ <=> 5-Amino-6-(5'-phosphoribosylamino)uracil + NADPH + H+ (R03458, EC 1.1.1.193). Catalysed by diaminohydroxyphosphoribosylaminopyrimidine deaminase / 5-amino-6-(5-phosphoribosylamino)uracil reductase: BTK_17940, BTK_21710.
4. 5-Amino-6-(5'-phospho-D-ribitylamino)uracil <=> 5-Amino-6-(1-D-ribitylamino)uracil. 5-Amino-6-(5'-phospho-D-ribitylamino)uracil + H2O <=> 5-Amino-6-(1-D-ribitylamino)uracil + Orthophosphate (R07280, EC 3.1.3.104). Catalysed by 5-amino-6-(5-phospho-D-ribitylamino)uracil phosphatase: BTK_07145.
5. New starting compound: D-Ribulose 5-phosphate <=> L-3,4-Dihydroxybutan-2-one 4-phosphate. D-Ribulose 5-phosphate <=> L-3,4-Dihydroxybutan-2-one 4-phosphate + Formate (R07281, EC 4.1.99.12). Catalysed by 3,4-dihydroxy 2-butanone 4-phosphate synthase / GTP cyclohydrolase II: BTK_21720.
6. 5-Amino-6-(1-D-ribitylamino)uracil + L-3,4-Dihydroxybutan-2-one 4-phosphate <=> 6,7-Dimethyl-8-(D-ribityl)lumazine. 5-Amino-6-(1-D-ribitylamino)uracil + L-3,4-Dihydroxybutan-2-one 4-phosphate <=> 6,7-Dimethyl-8-(D-ribityl)lumazine + 2 H2O + Orthophosphate (R04457, EC 2.5.1.78). Catalysed by 6,7-dimethyl-8-ribityllumazine synthase: ribH (BTK_21725).
7. 6,7-Dimethyl-8-(D-ribityl)lumazine <=> Riboflavin. 2 6,7-Dimethyl-8-(D-ribityl)lumazine <=> Riboflavin + 5-Amino-6-(1-D-ribitylamino)uracil (R00066, EC 2.5.1.9). Catalysed by riboflavin synthase: BTK_21715.
8. Riboflavin <=> FMN. ATP + Riboflavin <=> ADP + FMN (R00549, EC 2.7.1.26). Catalysed by riboflavin kinase / FMN adenylyltransferase: BTK_20130.
9. FMN <=> FAD. ATP + FMN <=> Diphosphate + FAD (R00161, EC 2.7.7.2). Catalysed by riboflavin kinase / FMN adenylyltransferase: BTK_20130.

Menaquinone biosynthesis, chorismate (+ polyprenyl-PP) => menaquinol (module M00116, complete in this genome):
1. Chorismate <=> Isochorismate (R01717, EC 5.4.4.2). Catalysed by isochorismate synthase: BTK_12855; menaquinone-specific isochorismate synthase: BTK_25510.
2. Isochorismate <=> 2-Succinyl-5-enolpyruvyl-6-hydroxy-3-cyclohexene-1-carboxylate. Isochorismate + 2-Oxoglutarate <=> 2-Succinyl-5-enolpyruvyl-6-hydroxy-3-cyclohexene-1-carboxylate + CO2 (R08165, EC 2.2.1.9). Catalysed by 2-succinyl-5-enolpyruvyl-6-hydroxy-3-cyclohexene-1-carboxylate synthase: BTK_25505.
3. 2-Succinyl-5-enolpyruvyl-6-hydroxy-3-cyclohexene-1-carboxylate <=> (1R,6R)-6-Hydroxy-2-succinylcyclohexa-2,4-diene-1-carboxylate. 2-Succinyl-5-enolpyruvyl-6-hydroxy-3-cyclohexene-1-carboxylate <=> (1R,6R)-6-Hydroxy-2-succinylcyclohexa-2,4-diene-1-carboxylate + Pyruvate (R08166, EC 4.2.99.20). Catalysed by 2-succinyl-6-hydroxy-2,4-cyclohexadiene-1-carboxylate synthase: BTK_25500.
4. (1R,6R)-6-Hydroxy-2-succinylcyclohexa-2,4-diene-1-carboxylate <=> 2-Succinylbenzoate. 2-Succinylbenzoate + H2O <=> (1R,6R)-6-Hydroxy-2-succinylcyclohexa-2,4-diene-1-carboxylate (R04031, EC 4.2.1.113). Catalysed by o-succinylbenzoate synthase: BTK_25465.
5. 2-Succinylbenzoate <=> 2-Succinylbenzoyl-CoA. ATP + 2-Succinylbenzoate + CoA <=> AMP + Diphosphate + 2-Succinylbenzoyl-CoA (R04030, EC 6.2.1.26). Catalysed by o-succinylbenzoate---CoA ligase: BTK_25490.
6. 2-Succinylbenzoyl-CoA <=> 1,4-Dihydroxy-2-naphthoyl-CoA. 2-Succinylbenzoyl-CoA <=> 1,4-Dihydroxy-2-naphthoyl-CoA + H2O (R07263, EC 4.1.3.36). Catalysed by naphthoate synthase: BTK_25495.
7. 1,4-Dihydroxy-2-naphthoyl-CoA <=> 1,4-Dihydroxy-2-naphthoate. 1,4-Dihydroxy-2-naphthoyl-CoA + H2O <=> 1,4-Dihydroxy-2-naphthoate + CoA (R07262, EC 3.1.2.28). Catalysed by 1,4-dihydroxy-2-naphthoyl-CoA hydrolase: BTK_25710.
8. 1,4-Dihydroxy-2-naphthoate + all-trans-Polyprenyl diphosphate <=> Demethylmenaquinol. all-trans-Polyprenyl diphosphate + 1,4-Dihydroxy-2-naphthoate <=> Demethylmenaquinol + Diphosphate + CO2 (R10757, EC 2.5.1.74). Catalysed by 1,4-dihydroxy-2-naphthoate polyprenyltransferase: BTK_13935, BTK_25515.
9. Demethylmenaquinol <=> Menaquinol. Demethylmenaquinol + S-Adenosyl-L-methionine <=> Menaquinol + S-Adenosyl-L-homocysteine (R09736, EC 2.1.1.163). Catalysed by demethylmenaquinone methyltransferase / 2-methoxy-6-polyprenyl-1,4-benzoquinol methylase: ubiE (BTK_08855).

C5 isoprenoid biosynthesis, non-mevalonate pathway (module M00096, complete in this genome):
1. D-Glyceraldehyde 3-phosphate + Pyruvate <=> 1-Deoxy-D-xylulose 5-phosphate. Pyruvate + D-Glyceraldehyde 3-phosphate <=> 1-Deoxy-D-xylulose 5-phosphate + CO2 (R05636, EC 2.2.1.7). Catalysed by 1-deoxy-D-xylulose-5-phosphate synthase: BTK_22065.
2. 1-Deoxy-D-xylulose 5-phosphate <=> 2-C-Methyl-D-erythritol 4-phosphate. 2-C-Methyl-D-erythritol 4-phosphate + NADP+ <=> 1-Deoxy-D-xylulose 5-phosphate + NADPH + H+ (R05688, EC 1.1.1.267). Catalysed by 1-deoxy-D-xylulose-5-phosphate reductoisomerase: BTK_17735, BTK_20190.
3. 2-C-Methyl-D-erythritol 4-phosphate <=> 4-(Cytidine 5'-diphospho)-2-C-methyl-D-erythritol. 2-C-Methyl-D-erythritol 4-phosphate + CTP <=> 4-(Cytidine 5'-diphospho)-2-C-methyl-D-erythritol + Diphosphate (R05633, EC 2.7.7.60). Catalysed by 2-C-methyl-D-erythritol 4-phosphate cytidylyltransferase: ispD (BTK_00425).
4. 4-(Cytidine 5'-diphospho)-2-C-methyl-D-erythritol <=> 2-Phospho-4-(cytidine 5'-diphospho)-2-C-methyl-D-erythritol. 4-(Cytidine 5'-diphospho)-2-C-methyl-D-erythritol + ATP <=> 2-Phospho-4-(cytidine 5'-diphospho)-2-C-methyl-D-erythritol + ADP (R05634, EC 2.7.1.148). Catalysed by 4-diphosphocytidyl-2-C-methyl-D-erythritol kinase: ipk (BTK_00225).
5. 2-Phospho-4-(cytidine 5'-diphospho)-2-C-methyl-D-erythritol <=> 2-C-Methyl-D-erythritol 2,4-cyclodiphosphate. 2-Phospho-4-(cytidine 5'-diphospho)-2-C-methyl-D-erythritol <=> 2-C-Methyl-D-erythritol 2,4-cyclodiphosphate + CMP (R05637, EC 4.6.1.12). Catalysed by 2-C-methyl-D-erythritol 2,4-cyclodiphosphate synthase: ispF (BTK_00430).
6. 2-C-Methyl-D-erythritol 2,4-cyclodiphosphate <=> 1-Hydroxy-2-methyl-2-butenyl 4-diphosphate. 2-C-Methyl-D-erythritol 2,4-cyclodiphosphate + 2 Reduced ferredoxin <=> 1-Hydroxy-2-methyl-2-butenyl 4-diphosphate + H2O + 2 Oxidized ferredoxin (R08689, EC 1.17.7.1). Catalysed by (E)-4-hydroxy-3-methylbut-2-enyl-diphosphate synthase: ispG (BTK_22580). Alternatively: 1-Hydroxy-2-methyl-2-butenyl 4-diphosphate + H2O + Oxidized flavodoxin <=> 2-C-Methyl-D-erythritol 2,4-cyclodiphosphate + Reduced flavodoxin (R10859, EC 1.17.7.3). Catalysed by (E)-4-hydroxy-3-methylbut-2-enyl-diphosphate synthase: ispG.
7. 1-Hydroxy-2-methyl-2-butenyl 4-diphosphate <=> Isopentenyl diphosphate. 1-Hydroxy-2-methyl-2-butenyl 4-diphosphate + 2 Reduced ferredoxin + 2 H+ <=> Isopentenyl diphosphate + 2 Oxidized ferredoxin + H2O (R05884, EC 1.17.7.4). Catalysed by 4-hydroxy-3-methylbut-2-en-1-yl diphosphate reductase: ispH (BTK_22625).
8. Isopentenyl diphosphate <=> Dimethylallyl diphosphate (R01123, EC 5.3.3.2). Catalysed by isopentenyl-diphosphate Delta-isomerase: BTK_08785.

Lysine biosynthesis, DAP aminotransferase pathway, aspartate => lysine (module M00527, complete in this genome):
1. L-Aspartate <=> 4-Phospho-L-aspartate. ATP + L-Aspartate <=> ADP + 4-Phospho-L-aspartate (R00480, EC 2.7.2.4). Catalysed by aspartate kinase: BTK_10110, BTK_20085.
2. 4-Phospho-L-aspartate <=> L-Aspartate 4-semialdehyde. L-Aspartate 4-semialdehyde + Orthophosphate + NADP+ <=> 4-Phospho-L-aspartate + NADPH + H+ (R02291, EC 1.2.1.11). Catalysed by aspartate-semialdehyde dehydrogenase: BTK_13135, BTK_20090.
3. L-Aspartate 4-semialdehyde <=> (2S,4S)-4-Hydroxy-2,3,4,5-tetrahydrodipicolinate. L-Aspartate 4-semialdehyde + Pyruvate <=> (2S,4S)-4-Hydroxy-2,3,4,5-tetrahydrodipicolinate + H2O (R10147, EC 4.3.3.7). Catalysed by 4-hydroxy-tetrahydrodipicolinate synthase: BTK_15605, BTK_20080.
4. (2S,4S)-4-Hydroxy-2,3,4,5-tetrahydrodipicolinate <=> 2,3,4,5-Tetrahydrodipicolinate. 2,3,4,5-Tetrahydrodipicolinate + NAD+ + H2O <=> (2S,4S)-4-Hydroxy-2,3,4,5-tetrahydrodipicolinate + NADH + H+ (R04198, EC 1.17.1.8). Catalysed by 4-hydroxy-tetrahydrodipicolinate reductase: BTK_08970. Alternatively: 2,3,4,5-Tetrahydrodipicolinate + NADP+ + H2O <=> (2S,4S)-4-Hydroxy-2,3,4,5-tetrahydrodipicolinate + NADPH + H+ (R04199, EC 1.17.1.8). Catalysed by 4-hydroxy-tetrahydrodipicolinate reductase: BTK_08970.
5. 2,3,4,5-Tetrahydrodipicolinate <=> LL-2,6-Diaminoheptanedioate. LL-2,6-Diaminoheptanedioate + 2-Oxoglutarate <=> 2,3,4,5-Tetrahydrodipicolinate + L-Glutamate + H2O (R07613, EC 2.6.1.83). Catalysed by LL-diaminopimelate aminotransferase: BTK_15265.
6. LL-2,6-Diaminoheptanedioate <=> meso-2,6-Diaminoheptanedioate (R02735, EC 5.1.1.7). Catalysed by diaminopimelate epimerase: dapF (BTK_26195).
7. meso-2,6-Diaminoheptanedioate <=> L-Lysine. meso-2,6-Diaminoheptanedioate <=> L-Lysine + CO2 (R00451, EC 4.1.1.20). Catalysed by diaminopimelate decarboxylase: BTK_08390.

Siroheme biosynthesis, glutamyl-tRNA => siroheme (module M00846, complete in this genome):
1. L-Glutamyl-tRNA(Glu) <=> (S)-4-Amino-5-oxopentanoate. L-Glutamyl-tRNA(Glu) + NADPH + H+ <=> (S)-4-Amino-5-oxopentanoate + tRNA(Glu) + NADP+ (R04109, EC 1.2.1.70). Catalysed by glutamyl-tRNA reductase: hemA (BTK_23525).
2. (S)-4-Amino-5-oxopentanoate <=> 5-Aminolevulinate. 5-Aminolevulinate <=> (S)-4-Amino-5-oxopentanoate (R02272, EC 5.4.3.8). Catalysed by glutamate-1-semialdehyde 2,1-aminomutase: BTK_03045, BTK_23500.
3. 5-Aminolevulinate <=> Porphobilinogen. 2 5-Aminolevulinate <=> Porphobilinogen + 2 H2O (R00036, EC 4.2.1.24). Catalysed by porphobilinogen synthase: BTK_23505.
4. Porphobilinogen <=> Hydroxymethylbilane. 4 Porphobilinogen + H2O <=> Hydroxymethylbilane + 4 Ammonia (R00084, EC 2.5.1.61). Catalysed by hydroxymethylbilane synthase: hemC (BTK_23515).
5. Hydroxymethylbilane <=> Uroporphyrinogen III. Hydroxymethylbilane <=> Uroporphyrinogen III + H2O (R03165, EC 4.2.1.75). Catalysed by uroporphyrinogen-III synthase: hemD (BTK_23510); uroporphyrinogen III methyltransferase / synthase: BTK_11815.
6. Uroporphyrinogen III <=> Precorrin 2. 2 S-Adenosyl-L-methionine + Uroporphyrinogen III <=> 2 S-Adenosyl-L-homocysteine + Precorrin 2 (R03194, EC 2.1.1.107). Catalysed by uroporphyrin-III C-methyltransferase: BTK_08425; uroporphyrinogen III methyltransferase / synthase: BTK_11815.
7. Precorrin 2 <=> Sirohydrochlorin. Precorrin 2 + NAD+ <=> Sirohydrochlorin + NADH + H+ (R03947, EC 1.3.1.76). Catalysed by precorrin-2 dehydrogenase: BTK_08435, BTK_11805.
8. Sirohydrochlorin <=> Siroheme. Siroheme + 2 H+ <=> Fe2+ + Sirohydrochlorin (R02864, EC 4.99.1.4). Catalysed by sirohydrochlorin ferrochelatase: BTK_08430.

Shikimate pathway, phosphoenolpyruvate + erythrose-4P => chorismate (module M00022, complete in this genome):
1. Phosphoenolpyruvate + D-Erythrose 4-phosphate <=> 2-Dehydro-3-deoxy-D-arabino-heptonate 7-phosphate. Phosphoenolpyruvate + D-Erythrose 4-phosphate + H2O <=> 2-Dehydro-3-deoxy-D-arabino-heptonate 7-phosphate + Orthophosphate (R01826, EC 2.5.1.54). Catalysed by 3-deoxy-7-phosphoheptulonate synthase / chorismate mutase: BTK_14995, BTK_24580.
2. 2-Dehydro-3-deoxy-D-arabino-heptonate 7-phosphate <=> 3-Dehydroquinate. 2-Dehydro-3-deoxy-D-arabino-heptonate 7-phosphate <=> 3-Dehydroquinate + Orthophosphate (R03083, EC 4.2.3.4). Catalysed by 3-dehydroquinate synthase: aroB (BTK_08875).
3. 3-Dehydroquinate <=> 3-Dehydroshikimate. 3-Dehydroquinate <=> 3-Dehydroshikimate + H2O (R03084, EC 4.2.1.10). Catalysed by 3-dehydroquinate dehydratase II: BTK_22175.
4. 3-Dehydroshikimate <=> Shikimate. Shikimate + NADP+ <=> 3-Dehydroshikimate + NADPH + H+ (R02413, EC 1.1.1.25). Catalysed by shikimate dehydrogenase: aroE (BTK_22855).
5. Shikimate <=> Shikimate 3-phosphate. ATP + Shikimate <=> ADP + Shikimate 3-phosphate (R02412, EC 2.7.1.71). Catalysed by shikimate kinase: aroK (BTK_22360).
6. Shikimate 3-phosphate <=> 5-O-(1-Carboxyvinyl)-3-phosphoshikimate. Phosphoenolpyruvate + Shikimate 3-phosphate <=> Orthophosphate + 5-O-(1-Carboxyvinyl)-3-phosphoshikimate (R03460, EC 2.5.1.19). Catalysed by 3-phosphoshikimate 1-carboxyvinyltransferase: BTK_15015.
7. 5-O-(1-Carboxyvinyl)-3-phosphoshikimate <=> Chorismate. 5-O-(1-Carboxyvinyl)-3-phosphoshikimate <=> Chorismate + Orthophosphate (R01714, EC 4.2.3.5). Catalysed by chorismate synthase: BTK_08870, BTK_15000.

Tryptophan biosynthesis, chorismate => tryptophan (module M00023, complete in this genome):
1. Chorismate <=> Anthranilate. Chorismate + Ammonia <=> Anthranilate + Pyruvate + H2O (R00985, EC 4.1.3.27). Catalysed by anthranilate synthase component I: BTK_07480; anthranilate synthase component II: BTK_07485. Alternatively: Chorismate + L-Glutamine <=> Anthranilate + Pyruvate + L-Glutamate (R00986, EC 4.1.3.27). Catalysed by anthranilate synthase component I: BTK_07480; anthranilate synthase component II: BTK_07485.
2. Anthranilate <=> N-(5-Phospho-D-ribosyl)anthranilate. N-(5-Phospho-D-ribosyl)anthranilate + Diphosphate <=> Anthranilate + 5-Phospho-alpha-D-ribose 1-diphosphate (R01073, EC 2.4.2.18). Catalysed by anthranilate phosphoribosyltransferase: trpD (BTK_07490).
3. N-(5-Phospho-D-ribosyl)anthranilate <=> 1-(2-Carboxyphenylamino)-1-deoxy-D-ribulose 5-phosphate (R03509, EC 5.3.1.24). Catalysed by phosphoribosylanthranilate isomerase: BTK_07500.
4. 1-(2-Carboxyphenylamino)-1-deoxy-D-ribulose 5-phosphate <=> Indoleglycerol phosphate. 1-(2-Carboxyphenylamino)-1-deoxy-D-ribulose 5-phosphate <=> Indoleglycerol phosphate + CO2 + H2O (R03508, EC 4.1.1.48). Catalysed by indole-3-glycerol phosphate synthase: trpC (BTK_07495).
5. Indoleglycerol phosphate <=> L-Tryptophan. L-Serine + Indoleglycerol phosphate <=> L-Tryptophan + D-Glyceraldehyde 3-phosphate + H2O (R02722, EC 4.2.1.20). Catalysed by tryptophan synthase alpha chain: trpA (BTK_07510); tryptophan synthase beta chain: BTK_07505.

Glyoxylate cycle (module M00012, complete in this genome):
1. Acetyl-CoA + Oxaloacetate <=> Citrate. Citrate + CoA <=> Acetyl-CoA + H2O + Oxaloacetate (R00351, EC 2.3.3.1, 2.3.3.5). Catalysed by citrate synthase: BTK_12770, BTK_24110.
2. Citrate <=> cis-Aconitate. Citrate <=> cis-Aconitate + H2O (R01325, EC 4.2.1.3). Catalysed by aconitate hydratase: BTK_19140.
3. cis-Aconitate <=> Isocitrate. Isocitrate <=> cis-Aconitate + H2O (R01900, EC 4.2.1.3). Catalysed by aconitate hydratase: BTK_19140.
4. Isocitrate <=> Glyoxylate. Isocitrate <=> Succinate + Glyoxylate (R00479, EC 4.1.3.1). Catalysed by isocitrate/methylisocitrate lyase: BTK_06480.
5. Acetyl-CoA + Glyoxylate <=> (S)-Malate. (S)-Malate + CoA <=> Acetyl-CoA + H2O + Glyoxylate (R00472, EC 2.3.3.9). Catalysed by malate synthase: BTK_06475.
6. (S)-Malate <=> Oxaloacetate. (S)-Malate + NAD+ <=> Oxaloacetate + NADH + H+ (R00342, EC 1.1.1.37). Catalysed by malate dehydrogenase: BTK_24100.

Threonine biosynthesis, aspartate => homoserine => threonine (module M00018, complete in this genome):
1. L-Aspartate <=> 4-Phospho-L-aspartate. Reaction R00480 (BTK_10110, BTK_20085), as in step 1 of module M00527.
2. 4-Phospho-L-aspartate <=> L-Aspartate 4-semialdehyde. Reaction R02291 (BTK_13135, BTK_20090), as in step 2 of module M00527.
3. L-Aspartate 4-semialdehyde <=> L-Homoserine. L-Homoserine + NAD+ <=> L-Aspartate 4-semialdehyde + NADH + H+ (R01773, EC 1.1.1.3). Catalysed by homoserine dehydrogenase: BTK_10760, BTK_16760, BTK_28670. Alternatively: L-Homoserine + NADP+ <=> L-Aspartate 4-semialdehyde + NADPH + H+ (R01775, EC 1.1.1.3). Catalysed by homoserine dehydrogenase: BTK_10760, BTK_16760, BTK_28670.
4. L-Homoserine <=> O-Phospho-L-homoserine. ATP + L-Homoserine <=> ADP + O-Phospho-L-homoserine (R01771, EC 2.7.1.39). Catalysed by homoserine kinase: BTK_10770.
5. O-Phospho-L-homoserine <=> L-Threonine. O-Phospho-L-homoserine + H2O <=> L-Threonine + Orthophosphate (R01466, EC 4.2.3.1). Catalysed by threonine synthase: BTK_10765.

Petrobactin biosynthesis, spermidine => petrobactin (module M01060, complete in this genome):
1. 3-Dehydroshikimate <=> 3,4-Dihydroxybenzoate. 3-Dehydroshikimate <=> 3,4-Dihydroxybenzoate + H2O (R01627, EC 4.2.1.118). Catalysed by 3-dehydroshikimate dehydratase: BTK_10875.
2. 3,4-Dihydroxybenzoate => (3,4-Dihydroxybenzoyl)adenylate. ATP + 3,4-Dihydroxybenzoate <=> Diphosphate + (3,4-Dihydroxybenzoyl)adenylate (R12576, EC 6.2.1.62). Catalysed by 3,4-dihydroxybenzoate---[aryl-carrier protein] ligase: BTK_10860.
3. (3,4-Dihydroxybenzoyl)adenylate => 3,4-Dihydroxybenzoyl-[aryl-carrier protein]. (3,4-Dihydroxybenzoyl)adenylate + Aryl-carrier protein <=> AMP + 3,4-Dihydroxybenzoyl-[aryl-carrier protein] (R12577, EC 6.2.1.62). Catalysed by 3,4-dihydroxybenzoate---[aryl-carrier protein] ligase: BTK_10860.
4. New starting compound: Spermidine + Citrate => N-Citryl-spermidine. Spermidine + Citrate + ATP <=> N-Citryl-spermidine + AMP + Diphosphate (R12596, EC 6.3.2.-). Catalysed by spermidine-citrate ligase: BTK_10835.
5. N-Citryl-spermidine => N8,N'8-Citryl-bis(spermidine). N-Citryl-spermidine + Spermidine + ATP <=> N8,N'8-Citryl-bis(spermidine) + AMP + Diphosphate (R12598, EC 6.3.2.-). Catalysed by 3,4-dihydroxybenzoyl-citryl-spermidine/N-citryl-spermidine--spermidine ligase: BTK_10840, BTK_10855.
6. N8,N'8-Citryl-bis(spermidine) => N1-(3,4-Dihydroxybenzoyl)-N8,N'8-citryl-bis(spermidine). N8,N'8-Citryl-bis(spermidine) + 3,4-Dihydroxybenzoyl-[aryl-carrier protein] <=> N1-(3,4-Dihydroxybenzoyl)-N8,N'8-citryl-bis(spermidine) + Aryl-carrier protein (R12600). Catalysed by petrobactin synthase: BTK_10870.
7. From the product of step 4: N-Citryl-spermidine + 3,4-Dihydroxybenzoyl-[aryl-carrier protein] => N1-(3,4-Dihydroxybenzoyl)-N8-citryl spermidine. N-Citryl-spermidine + 3,4-Dihydroxybenzoyl-[aryl-carrier protein] <=> N1-(3,4-Dihydroxybenzoyl)-N8-citryl spermidine + Aryl-carrier protein (R12597). Catalysed by petrobactin synthase: BTK_10870.
8. N1-(3,4-Dihydroxybenzoyl)-N8-citryl spermidine => N1-(3,4-Dihydroxybenzoyl)-N8,N'8-citryl-bis(spermidine). N1-(3,4-Dihydroxybenzoyl)-N8-citryl spermidine + Spermidine + ATP <=> N1-(3,4-Dihydroxybenzoyl)-N8,N'8-citryl-bis(spermidine) + AMP + Diphosphate (R12599, EC 6.3.2.-). Catalysed by 3,4-dihydroxybenzoyl-citryl-spermidine/N-citryl-spermidine--spermidine ligase: BTK_10840, BTK_10855.
9. N1-(3,4-Dihydroxybenzoyl)-N8,N'8-citryl-bis(spermidine) => Petrobactin. N1-(3,4-Dihydroxybenzoyl)-N8,N'8-citryl-bis(spermidine) + 3,4-Dihydroxybenzoyl-[aryl-carrier protein] <=> Petrobactin + Aryl-carrier protein (R12601). Catalysed by petrobactin synthase: BTK_10870.

Pantothenate biosynthesis, valine/L-aspartate => pantothenate (module M00119, complete in this genome):
1. L-Valine <=> 3-Methyl-2-oxobutanoic acid. Reaction R01214 (BTK_08275, BTK_10245), as in step 5 of module M00019.
2. 3-Methyl-2-oxobutanoic acid <=> 2-Dehydropantoate. 5,10-Methylenetetrahydrofolate + 3-Methyl-2-oxobutanoic acid + H2O <=> Tetrahydrofolate + 2-Dehydropantoate (R01226, EC 2.1.2.11). Catalysed by 3-methyl-2-oxobutanoate hydroxymethyltransferase: panB (BTK_09005).
3. 2-Dehydropantoate <=> (R)-Pantoate. (R)-Pantoate + NADP+ <=> 2-Dehydropantoate + NADPH + H+ (R02472, EC 1.1.1.169). Catalysed by 2-dehydropantoate 2-reductase: BTK_10360, BTK_20700.
4. New starting compound: L-Aspartate <=> beta-Alanine. L-Aspartate <=> beta-Alanine + CO2 (R00489, EC 4.1.1.11, 4.1.1.15). Catalysed by aspartate 1-decarboxylase: BTK_09015; glutamate decarboxylase: BTK_17250.
5. (R)-Pantoate + beta-Alanine <=> Pantothenate. ATP + (R)-Pantoate + beta-Alanine <=> AMP + Diphosphate + Pantothenate (R02473, EC 6.3.2.1). Catalysed by pantoate--beta-alanine ligase: panC (BTK_09010).

Leucine biosynthesis, 2-oxoisovalerate => 2-oxoisocaproate (module M00432, complete in this genome):
1. 3-Methyl-2-oxobutanoic acid + Acetyl-CoA <=> alpha-Isopropylmalate. alpha-Isopropylmalate + CoA <=> Acetyl-CoA + 3-Methyl-2-oxobutanoic acid + H2O (R01213, EC 2.3.3.13). Catalysed by 2-isopropylmalate synthase: BTK_08295.
2. alpha-Isopropylmalate <=> (2R,3S)-3-Isopropylmalate. alpha-Isopropylmalate <=> 2-Isopropylmaleate + H2O (R03968, EC 4.2.1.33). Catalysed by 3-isopropylmalate/(R)-2-methylmalate dehydratase large subunit: BTK_08305; 3-isopropylmalate/(R)-2-methylmalate dehydratase small subunit: leuD (BTK_08310). Then: (2R,3S)-3-Isopropylmalate <=> 2-Isopropylmaleate + H2O (R04001, EC 4.2.1.33). Catalysed by 3-isopropylmalate/(R)-2-methylmalate dehydratase large subunit: BTK_08305; 3-isopropylmalate/(R)-2-methylmalate dehydratase small subunit: leuD.
